Cardiolipin Biosynthesis CL(i-12:0/i-13:0/a-25:0/a-25:0)[rac] (SMP0382293)

Organism: Homo sapiens
Category: Metabolite Pathway / Metabolic

Reactions among these elements:
1. Dihydroxyacetone phosphate + NADH => Glycerol 3-phosphate + NAD; catalysed by Glycerol-3-phosphate dehydrogenase [NAD(+)], cytoplasmic (GPD1)
2. Isododecanoyl-CoA + Glycerol 3-phosphate => Coenzyme A + LysoPA(i-12:0/0:0); catalysed by Glycerol-3-phosphate acyltransferase (GPAM)
3. LysoPA(i-12:0/0:0) + Isotridecanoyl-CoA => PA(i-12:0/i-13:0) + Coenzyme A; catalysed by 1-Acyl-sn-glycerol-3-phosphate acyltransferase epsilon (AGPAT5)
4. Cytidine triphosphate + PA(i-12:0/i-13:0) => Pyrophosphate + CDP-DG(i-12:0/i-13:0); catalysed by Phosphatidate cytidylyltransferase 2 (CDS2)
5. CDP-DG(i-12:0/i-13:0) + Glycerol 3-phosphate => PGP(i-12:0/i-13:0) + Cytidine monophosphate; catalysed by CDP-diacylglycerol--glycerol-3-phosphate 3-phosphatidyltransferase, mitochondrial (PGS1)

Proteins:
Glycerol-3-phosphate dehydrogenase [NAD(+)], cytoplasmic (GPD1, P21695); 1-Acyl-sn-glycerol-3-phosphate acyltransferase epsilon (AGPAT5, Q9NUQ2); Phosphatidate cytidylyltransferase 2 (CDS2, O95674); CDP-diacylglycerol--glycerol-3-phosphate 3-phosphatidyltransferase, mitochondrial (PGS1, Q32NB8); Phosphatidylglycerophosphatase and protein-tyrosine phosphatase 1 (PTPMT1, Q8WUK0); Cardiolipin synthase (CRLS1, Q9UJA2); Glycerol-3-phosphate acyltransferase

Genes in the diagram:
GPAM

Metabolites:
CDP-DG(a-25:0/a-25:0); CDP-DG(i-12:0/i-13:0); Coenzyme A; Cytidine monophosphate; Cytidine triphosphate; Dihydroxyacetone phosphate; Glycerol 3-phosphate; Hydrogen Ion; Isododecanoyl-CoA; Isotridecanoyl-CoA; LysoPA(i-12:0/0:0); NAD; NADH; PA(i-12:0/i-13:0); PG(16:0/16:0); PGP(i-12:0/i-13:0); Phosphate; Pyrophosphate; Water

Description:
Cardiolipin (CL) is an important component of the inner mitochondrial membrane where it constitutes about 20% of the total lipid composition. It is essential for the optimal function of numerous enzymes that are involved in mitochondrial energy metabolism (Wikipedia). Cardiolipin biosynthesis occurs mainly in the mitochondria, but there also exists an alternative synthesis route for CDP-diacylglycerol that takes place in the endoplasmic reticulum. This second route may supplement this pathway. All membrane-localized enzymes are coloured dark green in the image. First, dihydroxyacetone phosphate (or glycerone phosphate) from glycolysis is used by the cytosolic enzyme glycerol-3-phosphate dehydrogenase [NAD(+)] to synthesize sn-glycerol 3-phosphate. Second, the mitochondrial outer membrane enzyme glycerol-3-phosphate acyltransferase esterifies an acyl-group to the sn-1 position of sn-glycerol 3-phosphate to form 1-acyl-sn-glycerol 3-phosphate (lysophosphatidic acid or LPA). Third, the enzyme 1-acyl-sn-glycerol-3-phosphate acyltransferase converts LPA into phosphatidic acid (PA or 1,2-diacyl-sn-glycerol 3-phosphate) by esterifying an acyl-group to the sn-2 position of the glycerol backbone. PA is then transferred to the inner mitochondrial membrane to continue cardiolipin synthesis. Fourth, magnesium-dependent phosphatidate cytidylyltransferase catalyzes the conversion of PA into CDP-diacylglycerol. Fifth, CDP-diacylglycerol--glycerol-3-phosphate 3-phosphatidyltransferase synthesizes phosphatidylglycerophosphate (PGP). Sixth, phosphatidylglycerophosphatase and protein-tyrosine phosphatase dephosphorylates PGP to form phosphatidylglycerol (PG). Last, cardiolipin synthase catalyzes the synthesis of cardiolipin by transferring a phosphatidyl group from a second CDP-diacylglycerol to PG. It requires a divalent metal cation cofactor.

References:
PMID 16678169, PMID 21173190, PMID 22409430, PMID 18238778, PMID 24549054, PMID 7772607, PMID 14702039, PMID 17974005